1386087.3 (emmamglass/Bacterial_Pathogens_GENRE_Database): Xylene degradation
Organism: Neisseria meningitidis LNP21362
5 reactions and 2 genes.
The model file names no subsystems; reactions are grouped by the subsystem or pathway that their identifiers have in BiGG, VMH, KEGG or MetaCyc, so a group may be only a fragment of its pathway.
Identifiers like nme:NMB1474 are KEGG genes, often of other species, which seem to stand in for this genome's matching genes.

1. 2-Hydroxy-5-Methyl-Cis,Cis-Muconate 2-Oxo-5-Methyl-Cis-Muconate Isomerase, EC 5.3.2.-
   2-Hydroxy-5-methyl-cis,cis-muconate <-> 2-Oxo-5-methyl-cis-muconate  (cytosol)
   Genes: nme:NMB1474

2. rxn03603, EC 1.14.12.-
   Toluate + NADPH + O2 + H+ -> 4-Methylcyclohexa-3,5-diene-1,2-cis-diol-1-carboxylic acid + NADP  (cytosol)
   Genes: bcen:DM39_5093

3. rxn03728, EC 1.14.12.-
   o-Toluate + NADH + O2 + H+ -> 1,2-Dihydroxy-6-methylcyclohexa-3,5-dienecarboxylate + NAD  (cytosol)
   Genes: bcen:DM39_5093

4. benzoate 1,2-dioxygenase, EC 1.14.12.-
   NADH + O2 + H+ + Toluate -> 4-Methylcyclohexa-3,5-diene-1,2-cis-diol-1-carboxylic acid + NAD  (cytosol)
   Genes: bcen:DM39_5093

5. benzoate 1,2-dioxygenase, EC 1.14.12.-
   m-toluate + NADH + O2 + H+ -> 1,2-Dihydroxy-3-methylcyclohexa-3,5-dienecarboxylate + NAD  (cytosol)
   Genes: bcen:DM39_5093